C5-Branched dibasic acid metabolism in an organism or community that the file does not name
Subsystem of Model Exported from COBRA Toolbox (emilpaulitz/PCM), a genome-scale metabolic model of an organism or community that the file does not name. It holds 6 reactions and 3 genes.

reaction | equation | compartment | EC | gene rule | PMID
R00226: pyruvate:pyruvate acetaldehydetransferase (decarboxylating); | 2 Pyruvate + H+, proton => 2-Acetolactate + CO2, carbon dioxide | chloroplast | 2.2.1.6 | ATZin9_3G44090 | -
R00994: (2R,3S)-3-methylmalate:NAD+ oxidoreductase | NADH + 2 H+, proton + 2-Oxobutanoate + CO2, carbon dioxide => D-erythro-3-Methylmalate + NAD+ | chloroplast | - | ATZin9_1G72140 | -
R00994_REV: (2R,3S)-3-methylmalate:NAD+ oxidoreductase (reversible) | D-erythro-3-Methylmalate + NAD+ => NADH + 2 H+, proton + 2-Oxobutanoate + CO2, carbon dioxide | chloroplast | - | ATZin9_1G72140 | -
R07399: rxn05109 | H2O, water + Pyruvate + [FA0705] CoA 2:0 [Acetyl coenzyme A] + H+, proton => (R)-2-Methylmalate + CoA | chloroplast | - | - | -
R03896: (R)-2-methylmalate hydro-lyase (2-methylmaleate-forming) | (R)-2-Methylmalate => H2O, water + 2-Methylmaleate | chloroplast | - | ATZin9_4G21050 | -
R03898: 2-methylmaleate hydratase; | H2O, water + 2-Methylmaleate => D-erythro-3-Methylmalate | chloroplast | - | ATZin9_4G21050 | -

Genes: ATZin9_3G44090, ATZin9_1G72140, ATZin9_4G21050